One subsystem of KBase model GCF_000696485.1, a genome-scale metabolic model of Halomonas campaniensis: 23 reactions and 37 genes.
The model file names no subsystems; reactions are grouped by the subsystem or pathway that their identifiers have in BiGG, VMH, KEGG or MetaCyc, so a group may be only a fragment of its pathway.

1. ATP:L-aspartate 4-phosphotransferase, EC 2.7.2.4
   ATP + L-Aspartate <=> ADP + 4-Phospho-L-aspartate  (cytosol)
   Genes: FF32_RS09485

2. L-Aspartate-4-semialdehyde:NADP+ oxidoreductase (phosphorylating), EC 1.2.1.11
   NADPH + H+ + 4-Phospho-L-aspartate => NADP + Phosphate + L-Aspartate4-semialdehyde  (cytosol)
   Genes: FF32_RS13600

3. L-Homoserine:NAD+ oxidoreductase, EC 1.1.1.3
   NAD + L-Homoserine <=> NADH + H+ + L-Aspartate4-semialdehyde  (cytosol)
   Genes: FF32_RS09465 and FF32_RS08305

4. L-Homoserine:NADP+ oxidoreductase, EC 1.1.1.3
   NADP + L-Homoserine <=> NADPH + H+ + L-Aspartate4-semialdehyde  (cytosol)
   Genes: FF32_RS09465 and FF32_RS08305

5. ATP:(R)-glycerate 3-phosphotransferase, EC 2.7.1.31
   ATP + Glycerate <=> ADP + H+ + 3-Phosphoglycerate  (cytosol)
   Genes: FF32_RS12410 or (FF32_RS02720 and FF32_RS14930)

6. 3-Phospho-D-glycerate:NAD+ 2-oxidoreductase, EC 1.1.1.95
   NAD + 3-Phosphoglycerate <=> NADH + H+ + 3-Phosphonooxypyruvate  (cytosol)
   Genes: FF32_RS05090 and FF32_RS01790 and FF32_RS14935

7. 3-Phosphoserine:2-oxoglutarate aminotransferase, EC 2.6.1.52
   2-Oxoglutarate + phosphoserine <=> L-Glutamate + 3-Phosphonooxypyruvate  (cytosol)
   Genes: FF32_RS15600

8. Sarcosine:oxygen oxidoreductase (demethylating), EC 1.5.3.1
   H2O + O2 + Sarcosine => H2O2 + Glycine + Formaldehyde  (cytosol)
   Genes: FF32_RS08085 and FF32_RS08075

9. 5,10-Methylenetetrahydrofolate:glycine hydroxymethyltransferase, EC 2.1.2.1
   H2O + Glycine + 5-10-Methylenetetrahydrofolate <=> L-Serine + Tetrahydrofolate  (cytosol)
   Genes: FF32_RS18360 and FF32_RS08070

10. L-serine ammonia-lyase, EC 4.2.1.13, 4.3.1.17, 4.3.1.19
   L-Serine => NH3 + Pyruvate  (cytosol)
   Genes: FF32_RS08100 and FF32_RS01440

11. L-serine hydro-lyase [adding 1-C-(indol-3-yl)glycerol 3-phosphate; L-tryptophan and glyceraldehyde-3-phosphate-forming], EC 4.2.1.20
   L-Serine + Indoleglycerol phosphate => H2O + L-Tryptophan + Glyceraldehyde3-phosphate  (cytosol)
   Genes: FF32_RS00630 and FF32_RS13625 and FF32_RS13620 and FF32_RS00625

12. S-aminomethyldihydrolipoylprotein:(6S)-tetrahydrofolate aminomethyltransferase (ammonia-forming), EC 2.1.2.10
   Tetrahydrofolate + S-Aminomethyldihydrolipoylprotein => NH3 + 5-10-Methylenetetrahydrofolate + Dihydrolipolprotein  (cytosol)
   Genes: FF32_RS15110 and FF32_RS15120

13. dihydrolipoylprotein:NAD+ oxidoreductase, EC 1.8.1.4
   NAD + Dihydrolipolprotein <=> NADH + H+ + Lipoylprotein  (cytosol)
   Genes: FF32_RS04770 or (FF32_RS15125 and FF32_RS15120) or FF32_RS15120

14. glycine:lipoylprotein oxidoreductase (decarboxylating and acceptor-aminomethylating), EC 1.4.4.2
   Glycine + H+ + Lipoylprotein => CO2 + S-Aminomethyldihydrolipoylprotein  (cytosol)
   Genes: FF32_RS15125

15. glycine:oxygen oxidoreductase (deaminating), EC 1.4.3.19, 1.4.3.2, 1.4.3.3
   H2O + O2 + Glycine => NH3 + H2O2 + Glyoxalate  (cytosol)
   Genes: FF32_RS02990

16. L-threonine acetaldehyde-lyase (glycine-forming), EC 4.1.2.5
   L-Threonine <=> Glycine + Acetaldehyde  (cytosol)
   Genes: FF32_RS00310 and FF32_RS10000

17. ATP:L-homoserine O-phosphotransferase, EC 2.7.1.39
   ATP + L-Homoserine <=> ADP + H+ + O-Phospho-L-homoserine  (cytosol)
   Genes: FF32_RS02775

18. O-phospho-L-homoserine phosphate-lyase (adding water;L-threonine-forming), EC 4.2.3.1, 4.2.99.2
   H2O + O-Phospho-L-homoserine => Phosphate + L-Threonine  (cytosol)
   Genes: FF32_RS08310

19. L-threonine ammonia-lyase (2-oxobutanoate-forming), EC 4.3.1.19
   L-Threonine => NH3 + 2-Oxobutyrate  (cytosol)
   Genes: FF32_RS06205

20. O-phospho-L-serine phosphohydrolase, EC 3.1.3.3
   H2O + phosphoserine => Phosphate + L-Serine  (cytosol)
   Genes: FF32_RS17460 and FF32_RS03935 and FF32_RS18145

21. choline dehydrogenase, EC 1.1.1.1
   NAD + Choline <=> NADH + H+ + Betaine aldehyde  (cytosol)
   Genes: FF32_RS16125 and FF32_RS01065

22. p-cumic alcohol:NAD+ oxidoreductase, EC 1.2.1.8
   H2O + NAD + Betaine aldehyde => NADH + 2 H+ + BET  (cytosol)
   Genes: FF32_RS16120

23. p-Cumic alcohol:NADP+ oxidoreductase, EC 1.2.1.8
   H2O + NADP + Betaine aldehyde => NADPH + 2 H+ + BET  (cytosol)
   Genes: FF32_RS16120

Subsystem: Glycine, serine and threonine metabolism